Cardiolipin Biosynthesis CL(15:1(11Z)/15:1(11Z)/15:1(11Z)/23:1(9Z)) (SMP0010950, PW011808)

Organism: Saccharomyces cerevisiae
Category: Metabolic

Description
The biosynthesis of cardiolipin (CL) begins in the endoplasmic reticulum. Glycerone phosphate interacts with an NADPH resulting in the release of NADP and glycerol 3-phosphate. Glycerol 3-phosphate reacts with glycerol-3-phosphate O-acyltransferase resulting in the release of 1-acyl-sn-glycerol 3-phosphate (lysophosphatidic acid or LysoPA). The resulting compound reacts with an acyl-CoA via lysophosphatidate acyltransferase, resulting in the release of a phosphatidic acid (PA or 1,2-diacyl-sn-glycerol 3-phosphate). Phosphatidic acid is transported to the mitochondrial outer membrane. Once in, it gets transported into the mitochondrial inner membrane. The phosphatidic acid reacts with cytidine triphosphate through a phosphatidate cytidyltransferase resulting in the release of a CDP-diacylglycerol (CDP-DG). The resulting compound reacts with a glycerol 3-phosphate through a CDP-diacylglycerol-glycerol-3-phosphate 3-phosphatidyltransferase resulting in the release of cytidine monophosphate and phosphatidylglycerophosphate (PGP). PGP reacts with phosphatidylglycerophosphatase GEP4 resulting in the release of phosphatidylglycerol (PG). PG reacts with a CDP-DG through a cardiolipin synthase resulting in the release of CL and cytidine monophosphate. Cardiolipin remodelling begins with the removal of an acyl chain to form 1-monolysocardiolipin (1-MLCL) via the lipase Cld1p. This is followed by the enzyme Taz1p transferring an acyl chain from a phospholipid (e.g. phosphatidylcholine) to reform cardiolipin.

Reactions and transport
1. Hydrogen Ion + Glycerone phosphate + NADPH => NADP + Glycerol 3-phosphate
2. (2E)-Hexadecenoyl-CoA + Glycerol 3-phosphate => Coenzyme A + 1-palmitoylglycerol 3-phosphate; catalysed by Glycerol-3-phosphate O-acyltransferase (GPT2, SCT1)
3. Palmityl-CoA + 1-palmitoylglycerol 3-phosphate => Coenzyme A + PA(15:1(11Z)/15:1(11Z)); catalysed by oleoyl-CoA: lysophosphatidate acyltransferase (LOA1, ALE1, TGL4, SLC1, TGL5)
4. Transport: PA(15:1(11Z)/15:1(11Z)) [Mitochondrial Outer Membrane] => PA(15:1(11Z)/15:1(11Z)) [Inner Membrane]; transporter: Ups1/Mdm35p heterodimer (UPS1, MDM35)
5. Transport: PA(15:1(11Z)/15:1(11Z)) [Endoplasmic Reticulum] => PA(15:1(11Z)/15:1(11Z)) [Mitochondrial Outer Membrane]; transporter: ERMES COMPLEX (MMM1, MDM12, MDM10, MDM34)
6. Cytidine triphosphate + PA(15:1(11Z)/15:1(11Z)) + Hydrogen Ion => CDP-DG(15:1(11Z)/15:1(11Z)) + Pyrophosphate; catalysed by Phosphatidate cytidylyltransferase (CDS1, TAM41); EC 2.7.7.41
7. CDP-DG(15:1(11Z)/15:1(11Z)) + Glycerol 3-phosphate => Cytidine monophosphate + Hydrogen Ion + PGP(15:1(11Z)/15:1(11Z)); catalysed by CDP-diacylglycerol--glycerol-3-phosphate 3-phosphatidyltransferase (PGS1); EC 2.7.8.5
8. Water + PGP(15:1(11Z)/15:1(11Z)) => PG(15:1(11Z)/15:1(11Z)) + Phosphate; catalysed by Phosphatidylglycerophosphatase GEP4, mitochondrial (GEP4); EC 3.1.3.27
9. PG(15:1(11Z)/15:1(11Z)) + CDP-DG(15:1(11Z)/23:1(9Z)) => Cytidine monophosphate + Hydrogen Ion + CL(15:1(11Z)/15:1(11Z)/15:1(11Z)/23:1(9Z)); catalysed by Cardiolipin synthase (CMP-forming) (CRD1); EC 2.7.8.41
10. CL(15:1(11Z)/15:1(11Z)/15:1(11Z)/23:1(9Z)) => CL(15:1(11Z)/15:1(11Z)/15:1(11Z)/23:1(9Z)) (the change is not specified)
11. CL(15:1(11Z)/15:1(11Z)/15:1(11Z)/23:1(9Z)) => 1-MLCL(0:0/16:0/16:0/16:0); catalysed by lipase Cldp1 (CENPK1137D_3078)
12. 1-MLCL(0:0/16:0/16:0/16:0) => 2-MLCL(16:0/16:0/16:0/0:0)
13. 2-MLCL(16:0/16:0/16:0/0:0) => 2-MLCL(16:0/16:0/16:0/0:0) (the change is not specified)
14. 2-MLCL(16:0/16:0/16:0/0:0) => CL(15:1(11Z)/15:1(11Z)/15:1(11Z)/23:1(9Z)); catalysed by transacylase Taz1p (CENPK1137D_1833)

Proteins
Glycerol-3-phosphate O-acyltransferase 2 (GPT2, P36148); Glycerol-3-phosphate O-acyltransferase 1 (SCT1, P32784); acyl-CoA:lyso-phospholipid acyltransferase (ALE1, Q08548); Probable 1-acyl-sn-glycerol-3-phosphate acyltransferase (SLC1, P33333); Lipase 4 (TGL4, P36165); Lysophosphatidic acid:oleoyl-CoA acyltransferase 1 (LOA1, Q06508); Lipase 5 (TGL5, Q12043); CDP-diacylglycerol--glycerol-3-phosphate 3-phosphatidyltransferase (PGS1, P25578); Phosphatidate cytidylyltransferase, mitochondrial (TAM41, P53230); Phosphatidylglycerophosphatase GEP4, mitochondrial (GEP4, P38812); Protein UPS1, mitochondrial (UPS1, Q05776); Mitochondrial distribution and morphology protein 34 (MDM34, P53083); Phosphatidate cytidylyltransferase (CDS1, P38221); Mitochondrial distribution and morphology protein 35 (MDM35, O60200); Maintenance of mitochondrial morphology protein 1 (MMM1, P41800); Mitochondrial distribution and morphology protein 10 (MDM10, P18409); Mitochondrial distribution and morphology protein 12 (MDM12, Q92328); Cardiolipin synthase (CMP-forming) (CRD1, Q07560); lipase Cldp1 (CENPK1137D_3078, N1P9W4); transacylase Taz1p (CENPK1137D_1833, N1NWI7)

Metabolites
(2E)-Hexadecenoyl-CoA; 1-MLCL(0:0/16:0/16:0/16:0); 1-palmitoylglycerol 3-phosphate; 2-MLCL(16:0/16:0/16:0/0:0); CDP-DG(15:1(11Z)/15:1(11Z)); CDP-DG(15:1(11Z)/23:1(9Z)); CL(15:1(11Z)/15:1(11Z)/15:1(11Z)/23:1(9Z)); Coenzyme A; Cytidine monophosphate; Cytidine triphosphate; Glycerol 3-phosphate; Glycerone phosphate; Hydrogen Ion; NADP; NADPH; PA(15:1(11Z)/15:1(11Z)); PG(15:1(11Z)/15:1(11Z)); PGP(15:1(11Z)/15:1(11Z)); Palmityl-CoA; Phosphate; Pyrophosphate; Water